One subsystem of AGORA2 Bifidobacterium longum infantis 157F NC, a genome-scale metabolic model of Bifidobacterium longum infantis 157F NC, version 2.01: 22 reactions and 23 genes.

- 5 Methyltetrahydropteroyltri L glutamate + S-Adenosyl-L-homocysteine + H+ <-> S-Adenosyl-L-methionine + Tetrahydropteroyltri L glutamate in the cytosol. Methyltransferase (EC 2.1.1.-), encoded by 565040.3.peg.962.
- S-Adenosyl-L-homocysteine + H2O <-> Adenosine + L-homocysteine in the cytosol. Adenosylhomocysteinase (EC 3.3.1.1), encoded by 565040.3.peg.529.
- O-Acetyl-L-homoserine + Reduced thioredoxin + thiosulfate(2-) <-> Acetate + H+ + L-homocysteine + Sulfite + Oxidized thioredoxin in the cytosol. O-Acetyl-L-homoserine acetate-lyase (EC 2.5.1.49), encoded by 565040.3.peg.1443 or 565040.3.peg.735.
- O-Acetyl-L-serine + Reduced thioredoxin + thiosulfate(2-) <-> Acetate + L-cysteine + H+ + Sulfite + Oxidized thioredoxin in the cytosol. cysteine synthase (Thiosulfate) (EC 2.5.1.47), encoded by 565040.3.peg.485.
- L-cysteine + H2O -> Hydrogen sulfide + Ammonium + Pyruvate in the cytosol. Cysteine Desulfhydrase (EC 4.4.1.1), encoded by 565040.3.peg.1447.
- O-Acetyl-L-homoserine + Hydrogen sulfide -> Acetate + H+ + L-homocysteine in the cytosol. O-acetylhomoserine (thiol)-lyase (EC 2.5.1.49), encoded by 565040.3.1443.peg or 565040.3.735.peg.
- L-homocysteine + L-serine -> L-cystathionine + H2O in the cytosol. Cystathionine Beta-Synthase (EC 4.2.1.22), encoded by 565040.3.485_8.peg.
- L-cystathionine + H2O -> 2-Oxobutanoate + L-cysteine + Ammonium in the cytosol. Cystathionine G-Lyase (EC 4.4.1.1), encoded by 565040.3.peg.1447.
- O-Acetyl-L-homoserine + L-cysteine -> Acetate + L-cystathionine + H+ in the cytosol. O-Acetyl-L-homoserine succinate-lyase (adding cysteine) (EC 2.5.1.48), encoded by 565040.3.486.peg.
- L-cystathionine + H2O -> L-homocysteine + Ammonium + Pyruvate in the cytosol. cystathionine b-lyase (EC 4.4.1.8), encoded by 565040.3.1882_18.peg.
- 5 Methyltetrahydropteroyltri L glutamate + L-homocysteine -> L-methionine + Tetrahydropteroyltri L glutamate in the cytosol. 5 methyltetrahydropteroyltriglutamate homocysteine S methyltransferase (EC 2.1.1.14), encoded by 565040.3.962_18.peg.
- ATP + H2O + L-methionine -> S-Adenosyl-L-methionine + phosphate + Diphosphate in the cytosol. Methionine Adenosyltransferase (EC 2.5.1.6), encoded by 565040.3.peg.1561.
- L-Methionine Sulfoxide + Reduced thioredoxin <-> H2O + L-methionine + Oxidized thioredoxin in the cytosol. L-methionine-S-oxide reductase, reversible (EC 1.8.4.13, 1.8.4.14), encoded by 565040.3.peg.67.
- L-cysteine + O-Succinyl-L-homoserine <-> L-cystathionine + H+ + Succinate in the cytosol. O-succinylhomoserine lyase reversible (EC 4.2.99.9), encoded by 565040.3.peg.486.
- O-Acetyl-L-serine + Hydrogen sulfide -> Acetate + L-cysteine + H+ in the cytosol. cysteine synthase (EC 2.5.1.47), encoded by 565040.3.485_8.peg.
- Hydrogen sulfide + O-Succinyl-L-homoserine -> H+ + L-homocysteine + Succinate in the cytosol. O-succinylhomoserine lyase (H2S), irreversible (EC 4.2.99.9), encoded by 565040.3.peg.486.
- S-Adenosyl-L-homocysteine + H2O <-> Adenine + S-Ribosyl-L-homocysteine in the cytosol. S-adenosylhomocysteine nucleosidase reversible (EC 3.2.2.9), encoded by 565040.3.peg.296.
- S-Ribosyl-L-homocysteine -> 4,5-dihydroxy-2,3-pentanedione + L-homocysteine in the cytosol. S-ribosylhomocysteine cleavage enzyme (EC 4.4.1.21), encoded by 565040.3.peg.489.
- L-homoserine + Succinyl-CoA -> CoA + O-Succinyl-L-homoserine in the cytosol. homoserine O-succinyltransferase (EC 2.3.1.46), encoded by 565040.3.241.peg.
- H2O + O-Succinyl-L-homoserine -> 2-Oxobutanoate + H+ + Ammonium + Succinate in the cytosol. O-succinylhomoserine lyase (elimination), encoded by 565040.3.peg.486.
- Acetyl-CoA + L-serine -> O-Acetyl-L-serine + CoA in the cytosol. Serine acetyltransferase (EC 2.3.1.30), encoded by 565040.3.1657_4.peg or 565040.3.570_4.peg or 565040.3.571_4.peg or 565040.3.572_4.peg.
- L-serine -> Ammonium + Pyruvate in the cytosol. L-Serine Ammonia-Lyase Ec:4.3.1.17, encoded by 565040.3.peg.636.

Genes: 565040.3.peg.962, 565040.3.peg.529, 565040.3.peg.296, 565040.3.1443.peg, 565040.3.735.peg, 565040.3.peg.1443, 565040.3.peg.735, 565040.3.peg.1447, 565040.3.485_8.peg, 565040.3.peg.485, 565040.3.1882_18.peg, 565040.3.241.peg, 565040.3.peg.1561, 565040.3.486.peg, 565040.3.peg.67, 565040.3.962_18.peg, 565040.3.peg.489, 565040.3.1657_4.peg, 565040.3.570_4.peg, 565040.3.571_4.peg, 565040.3.572_4.peg, 565040.3.peg.486, 565040.3.peg.636

Subsystem: Methionine and cysteine metabolism